Reactions with no subsystem in Mus musculus (part 6 of 6)
Subsystem of Astrocyte with PAP GSMM (SchroederLabWSU/ecMMU1868-TPS), a genome-scale metabolic model of Mus musculus. It holds 2074 reactions and 1850 genes.

- prot_pool -> prot_Q8BTM5 in the cytoplasm. usage_prot_Q8BTM5, encoded by Slc2a1.
- prot_pool -> prot_Q8BTP0 in the cytoplasm. usage_prot_Q8BTP0, encoded by Pigz.
- prot_pool -> prot_Q8BTV1 in the cytoplasm. usage_prot_Q8BTV1, encoded by Tusc3.
- prot_pool -> prot_Q8BTY0 in the cytoplasm. usage_prot_Q8BTY0, encoded by Acad9.
- prot_pool -> prot_Q8BTZ7 in the cytoplasm. usage_prot_Q8BTZ7, encoded by Gmppb.
- prot_pool -> prot_Q8BU91 in the cytoplasm. usage_prot_Q8BU91, encoded by Slc26a9.
- prot_pool -> prot_Q8BUE1 in the cytoplasm. usage_prot_Q8BUE1, encoded by Slc9a4.
- prot_pool -> prot_Q8BUJ1 in the cytoplasm. usage_prot_Q8BUJ1, encoded by Ext2.
- prot_pool -> prot_Q8BUS7 in the cytoplasm. usage_prot_Q8BUS7, encoded by Fggy.
- prot_pool -> prot_Q8BV64 in the cytoplasm. usage_prot_Q8BV64, encoded by Duox2.
- prot_pool -> prot_Q8BVE8 in the cytoplasm. usage_prot_Q8BVE8, encoded by Nsd2.
- prot_pool -> prot_Q8BVP2 in the cytoplasm. usage_prot_Q8BVP2, encoded by Ldhal6b.
- prot_pool -> prot_Q8BW32 in the cytoplasm. usage_prot_Q8BW32, encoded by Dpyd.
- prot_pool -> prot_Q8BWD2 in the cytoplasm. usage_prot_Q8BWD2, encoded by Ip6k3.
- prot_pool -> prot_Q8BWE8 in the cytoplasm. usage_prot_Q8BWE8, encoded by Slc22a28.
- prot_pool -> prot_Q8BWP8 in the cytoplasm. usage_prot_Q8BWP8, encoded by B4gat1.
- prot_pool -> prot_Q8BWQ1 in the cytoplasm. usage_prot_Q8BWQ1, encoded by Ugt2a3.
- prot_pool -> prot_Q8BWZ6 in the cytoplasm. usage_prot_Q8BWZ6, encoded by Ireb2.
- prot_pool -> prot_Q8BX50 in the cytoplasm. usage_prot_Q8BX50, encoded by Pfkfb4.
- prot_pool -> prot_Q8BXB3 in the cytoplasm. usage_prot_Q8BXB3, encoded by Slc8a1.
- prot_pool -> prot_Q8BY76 in the cytoplasm. usage_prot_Q8BY76, encoded by Ptprq.
- prot_pool -> prot_Q8BYD4 in the cytoplasm. usage_prot_Q8BYD4, encoded by Slc35c1.
- prot_pool -> prot_Q8BYF6 in the cytoplasm. usage_prot_Q8BYF6, encoded by Slc5a8.
- prot_pool -> prot_Q8BYV9 in the cytoplasm. usage_prot_Q8BYV9, encoded by Slc7a11.
- prot_pool -> prot_Q8BZU3 in the cytoplasm. usage_prot_Q8BZU3, encoded by Slco2b1.
- prot_pool -> prot_Q8C0M9 in the cytoplasm. usage_prot_Q8C0M9, encoded by Asrgl1.
- prot_pool -> prot_Q8C140 in the cytoplasm. usage_prot_Q8C140, encoded by Slc25a13.
- prot_pool -> prot_Q8C141 in the cytoplasm. usage_prot_Q8C141, encoded by Acss2.
- prot_pool -> prot_Q8C196 in the cytoplasm. usage_prot_Q8C196, encoded by Cps1.
- prot_pool -> prot_Q8C1F4 in the cytoplasm. usage_prot_Q8C1F4, encoded by Csgalnact2.
- prot_pool -> prot_Q8C1V0 in the cytoplasm. usage_prot_Q8C1V0, encoded by Pik3c2g.
- prot_pool -> prot_Q8C2R7 in the cytoplasm. usage_prot_Q8C2R7, encoded by Pigm.
- prot_pool -> prot_Q8C398 in the cytoplasm. usage_prot_Q8C398, encoded by Pigw.
- prot_pool -> prot_Q8C489 in the cytoplasm. usage_prot_Q8C489, encoded by Mtmr1.
- prot_pool -> prot_Q8C5Q7 in the cytoplasm. usage_prot_Q8C5Q7, encoded by Pik3cg.
- prot_pool -> prot_Q8C605 in the cytoplasm. usage_prot_Q8C605, encoded by Pfkp.
- prot_pool -> prot_Q8C7U7 in the cytoplasm. usage_prot_Q8C7U7, encoded by Galnt6.
- prot_pool -> prot_Q8C909 in the cytoplasm. usage_prot_Q8C909, encoded by Adss2.
- prot_pool -> prot_Q8C9B9 in the cytoplasm. usage_prot_Q8C9B9, encoded by Dio1.
- prot_pool -> prot_Q8C9C2 in the cytoplasm. usage_prot_Q8C9C2, encoded by Minpp1.
- prot_pool -> prot_Q8C9G0 in the cytoplasm. usage_prot_Q8C9G0, encoded by Pde6a.
- prot_pool -> prot_Q8CAA7 in the cytoplasm. usage_prot_Q8CAA7, encoded by Pgm2l1.
- prot_pool -> prot_Q8CAY6 in the cytoplasm. usage_prot_Q8CAY6, encoded by Acat2.
- prot_pool -> prot_Q8CE08 in the cytoplasm. usage_prot_Q8CE08, encoded by Acp3.
- prot_pool -> prot_Q8CEE7 in the cytoplasm. usage_prot_Q8CEE7, encoded by Rdh13.
- prot_pool -> prot_Q8CFE6 in the cytoplasm. usage_prot_Q8CFE6, encoded by Slc38a2.
- Glycine [synaptic cleft] + Sodium [synaptic cleft] + 10.5759 prot_Q8CFE6 [cytoplasm] -> Glycine [perisynaptic astrocytic process] + Sodium [perisynaptic astrocytic process]. Glycine transport, pap, encoded by Slc38a2.
- prot_pool -> prot_Q8CFT2 in the cytoplasm. usage_prot_Q8CFT2, encoded by Setd1b.
- prot_pool -> prot_Q8CFV9 in the cytoplasm. usage_prot_Q8CFV9, encoded by Rfk.
- prot_pool -> prot_Q8CG76 in the cytoplasm. usage_prot_Q8CG76, encoded by Akr7a5.
- prot_pool -> prot_Q8CGD9 in the cytoplasm. usage_prot_Q8CGD9, encoded by Atp1a3.
- prot_pool -> prot_Q8CGV2 in the cytoplasm. usage_prot_Q8CGV2, encoded by Tph2.
- prot_pool -> prot_Q8CGV4 in the cytoplasm. usage_prot_Q8CGV4, encoded by Rdh1.
- prot_pool -> prot_Q8CH36 in the cytoplasm. usage_prot_Q8CH36, encoded by Slc36a4.
- prot_pool -> prot_Q8CIA5 in the cytoplasm. usage_prot_Q8CIA5, encoded by Slc35b4.
- prot_pool -> prot_Q8CIF2 in the cytoplasm. usage_prot_Q8CIF2, encoded by Aldh1l1.
- prot_pool -> prot_Q8CIH5 in the cytoplasm. usage_prot_Q8CIH5, encoded by Plcg2.
- prot_pool -> prot_Q8CIX8 in the cytoplasm. usage_prot_Q8CIX8, encoded by Lgsn.
- prot_pool -> prot_Q8CJ23 in the cytoplasm. usage_prot_Q8CJ23, encoded by Slc25a14.
- prot_pool -> prot_Q8JZL3 in the cytoplasm. usage_prot_Q8JZL3, encoded by Thtpa.
- prot_pool -> prot_Q8JZR6 in the cytoplasm. usage_prot_Q8JZR6, encoded by Slc4a8.
- prot_pool -> prot_Q8JZR7 in the cytoplasm. usage_prot_Q8JZR7, encoded by Slc17a7.
- prot_pool -> prot_Q8JZS7 in the cytoplasm. usage_prot_Q8JZS7, encoded by Hmgcll1.
- prot_pool -> prot_Q8JZX7 in the cytoplasm. usage_prot_Q8JZX7, encoded by Sult1e1.
- prot_pool -> prot_Q8JZZ1 in the cytoplasm. usage_prot_Q8JZZ1, encoded by Gulo.
- L-Gulono-1,4-Lactone + Oxygen + 0.015761 prot_Q8JZZ1 -> L-Ascorbate + Hydrogen Peroxide + Proton in the cytoplasm. R03184 PLUS R00647 (EC 1.1.3.8), encoded by Gulo.
- L-Ascorbate + Hydrogen Peroxide + Proton + 0.015761 prot_Q8JZZ1 -> L-Gulono-1,4-Lactone + Oxygen in the cytoplasm. R03184 PLUS R00647 (reversible) (EC 1.1.3.8), encoded by Gulo.
- prot_pool -> prot_Q8K009 in the cytoplasm. usage_prot_Q8K009, encoded by Aldh1l2.
- prot_pool -> prot_Q8K023 in the cytoplasm. usage_prot_Q8K023, encoded by Akr1c18.
- prot_pool -> prot_Q8K078 in the cytoplasm. usage_prot_Q8K078, encoded by Slco4a1.
- prot_pool -> prot_Q8K0C4 in the cytoplasm. usage_prot_Q8K0C4, encoded by Cyp51.
- prot_pool -> prot_Q8K0H1 in the cytoplasm. usage_prot_Q8K0H1, encoded by Slc47a1.
- prot_pool -> prot_Q8K169 in the cytoplasm. usage_prot_Q8K169, encoded by Ugt2b5.
- prot_pool -> prot_Q8K183 in the cytoplasm. usage_prot_Q8K183, encoded by Pdxk.
- prot_pool -> prot_Q8K274 in the cytoplasm. usage_prot_Q8K274, encoded by Fn3krp.
- prot_pool -> prot_Q8K2C9 in the cytoplasm. usage_prot_Q8K2C9, encoded by Hacd3.
- prot_pool -> prot_Q8K2J0 in the cytoplasm. usage_prot_Q8K2J0, encoded by Plcd3.
- prot_pool -> prot_Q8K2P7 in the cytoplasm. usage_prot_Q8K2P7, encoded by Slc38a1.
- Glycine [synaptic cleft] + Sodium [synaptic cleft] + 31.4128 prot_Q8K2P7 [cytoplasm] -> Glycine [perisynaptic astrocytic process] + Sodium [perisynaptic astrocytic process]. Glycine transport, pap, encoded by Slc38a1.
- prot_pool -> prot_Q8K358 in the cytoplasm. usage_prot_Q8K358, encoded by Pigu.
- prot_pool -> prot_Q8K395 in the cytoplasm. usage_prot_Q8K395, encoded by Thnsl1.
- prot_pool -> prot_Q8K3F7 in the cytoplasm. usage_prot_Q8K3F7, encoded by Tdh.
- prot_pool -> prot_Q8K3J7 in the cytoplasm. usage_prot_Q8K3J7, encoded by Aacs.
- prot_pool -> prot_Q8K3P0 in the cytoplasm. usage_prot_Q8K3P0, encoded by Sdr9c7.
- prot_pool -> prot_Q8K3R3 in the cytoplasm. usage_prot_Q8K3R3, encoded by Plcd4.
- prot_pool -> prot_Q8K440 in the cytoplasm. usage_prot_Q8K440, encoded by Abca8b.
- prot_pool -> prot_Q8K4D3 in the cytoplasm. usage_prot_Q8K4D3, encoded by Slc36a1.
- prot_pool -> prot_Q8K4D7 in the cytoplasm. usage_prot_Q8K4D7, encoded by Plcz1.
- prot_pool -> prot_Q8K4S1 in the cytoplasm. usage_prot_Q8K4S1, encoded by Plce1.
- prot_pool -> prot_Q8K4X7 in the cytoplasm. usage_prot_Q8K4X7, encoded by Agpat4.
- prot_pool -> prot_Q8K596 in the cytoplasm. usage_prot_Q8K596, encoded by Slc8a2.
- prot_pool -> prot_Q8QZR5 in the cytoplasm. usage_prot_Q8QZR5, encoded by Gpt.
- prot_pool -> prot_Q8R000 in the cytoplasm. usage_prot_Q8R000, encoded by Slc51a.
- prot_pool -> prot_Q8R070 in the cytoplasm. usage_prot_Q8R070, encoded by Slc37a1.
- prot_pool -> prot_Q8R071 in the cytoplasm. usage_prot_Q8R071, encoded by Itpka.
- prot_pool -> prot_Q8R084 in the cytoplasm. usage_prot_Q8R084, encoded by Ugt2b1.
- prot_pool -> prot_Q8R086 in the cytoplasm. usage_prot_Q8R086, encoded by Suox.
- prot_pool -> prot_Q8R0F7 in the cytoplasm. usage_prot_Q8R0F7, encoded by Kynu.
- prot_pool -> prot_Q8R0U8 in the cytoplasm. usage_prot_Q8R0U8, encoded by Xylb.
- prot_pool -> prot_Q8R0Z1 in the cytoplasm. usage_prot_Q8R0Z1, encoded by Agmat.
- prot_pool -> prot_Q8R0Z5 in the cytoplasm. usage_prot_Q8R0Z5, encoded by Slc25a28.
- prot_pool -> prot_Q8R123 in the cytoplasm. usage_prot_Q8R123, encoded by Flad1.
- prot_pool -> prot_Q8R139 in the cytoplasm. usage_prot_Q8R139, encoded by Slc29a4.
- prot_pool -> prot_Q8R1K7 in the cytoplasm. usage_prot_Q8R1K7, encoded by Acsm2.
- prot_pool -> prot_Q8R1Q7 in the cytoplasm. usage_prot_Q8R1Q7, encoded by Arg2.
- prot_pool -> prot_Q8R1Q9 in the cytoplasm. usage_prot_Q8R1Q9, encoded by Rbks.
- prot_pool -> prot_Q8R219 in the cytoplasm. usage_prot_Q8R219, encoded by Cda.
- prot_pool -> prot_Q8R2N1 in the cytoplasm. usage_prot_Q8R2N1, encoded by Aqp3.
- prot_pool -> prot_Q8R2Z3 in the cytoplasm. usage_prot_Q8R2Z3, encoded by Slc26a7.
- prot_pool -> prot_Q8R318 in the cytoplasm. usage_prot_Q8R318, encoded by Akr1b10.
- prot_pool -> prot_Q8R3B1 in the cytoplasm. usage_prot_Q8R3B1, encoded by Plcd1.
- prot_pool -> prot_Q8R3H3 in the cytoplasm. usage_prot_Q8R3H3, encoded by Echdc2.
- prot_pool -> prot_Q8R4G6 in the cytoplasm. usage_prot_Q8R4G6, encoded by Mgat5.
- prot_pool -> prot_Q8R4H7 in the cytoplasm. usage_prot_Q8R4H7, encoded by Nags.
- prot_pool -> prot_Q8R4N0 in the cytoplasm. usage_prot_Q8R4N0, encoded by Clybl.
- prot_pool -> prot_Q8R4V3 in the cytoplasm. usage_prot_Q8R4V3, encoded by Acat3.
- prot_pool -> prot_Q8R4X1 in the cytoplasm. usage_prot_Q8R4X1, encoded by Acer1.
- prot_pool -> prot_Q8R5C9 in the cytoplasm. usage_prot_Q8R5C9, encoded by Acacb.
- prot_pool -> prot_Q8VC60 in the cytoplasm. usage_prot_Q8VC60, encoded by Glb1l.
- prot_pool -> prot_Q8VC69 in the cytoplasm. usage_prot_Q8VC69, encoded by Slc22a6.
- prot_pool -> prot_Q8VCA0 in the cytoplasm. usage_prot_Q8VCA0, encoded by Slc22a19.
- prot_pool -> prot_Q8VCA4 in the cytoplasm. usage_prot_Q8VCA4, encoded by Cyp4f15.
- prot_pool -> prot_Q8VCB3 in the cytoplasm. usage_prot_Q8VCB3, encoded by Gys2.
- prot_pool -> prot_Q8VCC1 in the cytoplasm. usage_prot_Q8VCC1, encoded by Hpgd.
- prot_pool -> prot_Q8VCE6 in the cytoplasm. usage_prot_Q8VCE6, encoded by Nt5m.
- prot_pool -> prot_Q8VCF1 in the cytoplasm. usage_prot_Q8VCF1, encoded by Cant1.
- prot_pool -> prot_Q8VCH0 in the cytoplasm. usage_prot_Q8VCH0, encoded by Acaa1b.
- prot_pool -> prot_Q8VCH6 in the cytoplasm. usage_prot_Q8VCH6, encoded by Dhcr24.
- prot_pool -> prot_Q8VCH7 in the cytoplasm. usage_prot_Q8VCH7, encoded by Rdh10.
- prot_pool -> prot_Q8VCN3 in the cytoplasm. usage_prot_Q8VCN3, encoded by Ugt2b37.
- prot_pool -> prot_Q8VCN5 in the cytoplasm. usage_prot_Q8VCN5, encoded by Cth.
- prot_pool -> prot_Q8VCS3 in the cytoplasm. usage_prot_Q8VCS3, encoded by Fam20b.
- prot_pool -> prot_Q8VCT4 in the cytoplasm. usage_prot_Q8VCT4, encoded by Ces1d.
- prot_pool -> prot_Q8VCX1 in the cytoplasm. usage_prot_Q8VCX1, encoded by Akr1d1.
- prot_pool -> prot_Q8VCY5 in the cytoplasm. usage_prot_Q8VCY5, encoded by Slc17a3.
- prot_pool -> prot_Q8VCZ9 in the cytoplasm. usage_prot_Q8VCZ9, encoded by Prodh2.
- prot_pool -> prot_Q8VD53 in the cytoplasm. usage_prot_Q8VD53, encoded by Acer2.
- prot_pool -> prot_Q8VDB9 in the cytoplasm. usage_prot_Q8VDB9, encoded by Slc6a20a.
- prot_pool -> prot_Q8VDE6 in the cytoplasm. usage_prot_Q8VDE6, encoded by Slc22a26.
- prot_pool -> prot_Q8VDF0 in the cytoplasm. usage_prot_Q8VDF0, encoded by B4galnt1.
- prot_pool -> prot_Q8VDG5 in the cytoplasm. usage_prot_Q8VDG5, encoded by Ppcs.
- prot_pool -> prot_Q8VDT1 in the cytoplasm. usage_prot_Q8VDT1, encoded by Slc5a9.
- prot_pool -> prot_Q8VE11 in the cytoplasm. usage_prot_Q8VE11, encoded by Mtmr6.
- prot_pool -> prot_Q8VEK9 in the cytoplasm. usage_prot_Q8VEK9, encoded by Slc15a2.
- L-Cysteinylglycine [perisynaptic astrocytic process] + 2 Proton [perisynaptic astrocytic process] + 0.231547 prot_Q8VEK9 [cytoplasm] -> L-Cysteinylglycine [synaptic cleft] + 2 Proton [synaptic cleft]. Cys-Gly transport, syn, encoded by Slc15a2.
- prot_pool -> prot_Q8VHL1 in the cytoplasm. usage_prot_Q8VHL1, encoded by Setd7.
- prot_pool -> prot_Q8VI38 in the cytoplasm. usage_prot_Q8VI38, encoded by Gbgt1.
- prot_pool -> prot_Q91UZ1 in the cytoplasm. usage_prot_Q91UZ1, encoded by Plcb4.
- prot_pool -> prot_Q91UZ5 in the cytoplasm. usage_prot_Q91UZ5, encoded by Impa2.
- prot_pool -> prot_Q91VA0 in the cytoplasm. usage_prot_Q91VA0, encoded by Acsm1.
- prot_pool -> prot_Q91VE0 in the cytoplasm. usage_prot_Q91VE0, encoded by Slc27a4.
- prot_pool -> prot_Q91VM9 in the cytoplasm. usage_prot_Q91VM9, encoded by Ppa2.
- prot_pool -> prot_Q91VR2 in the cytoplasm. usage_prot_Q91VR2, encoded by Atp5f1c.
- prot_pool -> prot_Q91W29 in the cytoplasm. usage_prot_Q91W29, encoded by Cox4i2.
- prot_pool -> prot_Q91W87 in the cytoplasm. usage_prot_Q91W87, encoded by Cyp2d22.
- prot_pool -> prot_Q91W97 in the cytoplasm. usage_prot_Q91W97, encoded by Hkdc1.
- prot_pool -> prot_Q91WB2 in the cytoplasm. usage_prot_Q91WB2, encoded by Plpp7.
- prot_pool -> prot_Q91WC9 in the cytoplasm. usage_prot_Q91WC9, encoded by Daglb.
- prot_pool -> prot_Q91WD8 in the cytoplasm. usage_prot_Q91WD8, encoded by Slc24a1.
- prot_pool -> prot_Q91WF7 in the cytoplasm. usage_prot_Q91WF7, encoded by Fig4.
- prot_pool -> prot_Q91WH2 in the cytoplasm. usage_prot_Q91WH2, encoded by Ugt2b38.
- prot_pool -> prot_Q91WK5 in the cytoplasm. usage_prot_Q91WK5, encoded by Gcsh.
- prot_pool -> prot_Q91WL8 in the cytoplasm. usage_prot_Q91WL8, encoded by Wwox.
- prot_pool -> prot_Q91WP8 in the cytoplasm. usage_prot_Q91WP8, encoded by Ndufv3.
- prot_pool -> prot_Q91WR5 in the cytoplasm. usage_prot_Q91WR5, encoded by Akr1c21.
- prot_pool -> prot_Q91WR8 in the cytoplasm. usage_prot_Q91WR8, encoded by Gpx6.
- prot_pool -> prot_Q91WS4 in the cytoplasm. usage_prot_Q91WS4, encoded by Bhmt2.
- prot_pool -> prot_Q91WW7 in the cytoplasm. usage_prot_Q91WW7, encoded by Pnpla3.
- prot_pool -> prot_Q91X34 in the cytoplasm. usage_prot_Q91X34, encoded by Baat.
- prot_pool -> prot_Q91X88 in the cytoplasm. usage_prot_Q91X88, encoded by Pomgnt1.
- prot_pool -> prot_Q91X91 in the cytoplasm. usage_prot_Q91X91, encoded by Qprt.
- prot_pool -> prot_Q91XA9 in the cytoplasm. usage_prot_Q91XA9, encoded by Chia1.
- prot_pool -> prot_Q91XD4 in the cytoplasm. usage_prot_Q91XD4, encoded by Ftcd.
- prot_pool -> prot_Q91XE0 in the cytoplasm. usage_prot_Q91XE0, encoded by Glyat.
- prot_pool -> prot_Q91XU3 in the cytoplasm. usage_prot_Q91XU3, encoded by Pip4k2c.
- prot_pool -> prot_Q91Y63 in the cytoplasm. usage_prot_Q91Y63, encoded by Slc13a3.
- prot_pool -> prot_Q91Z92 in the cytoplasm. usage_prot_Q91Z92, encoded by B3galt6.
- prot_pool -> prot_Q91ZE0 in the cytoplasm. usage_prot_Q91ZE0, encoded by Tmlhe.
- prot_pool -> prot_Q91ZQ1 in the cytoplasm. usage_prot_Q91ZQ1, encoded by Pde6c.
- prot_pool -> prot_Q920G8 in the cytoplasm. usage_prot_Q920G8, encoded by Slc25a37.
- prot_pool -> prot_Q920R6 in the cytoplasm. usage_prot_Q920R6, encoded by Atp6v0a4.
- prot_pool -> prot_Q920V1 in the cytoplasm. usage_prot_Q920V1, encoded by B3galnt1.
- prot_pool -> prot_Q921Q3 in the cytoplasm. usage_prot_Q921Q3, encoded by Alg1.
- prot_pool -> prot_Q921S5 in the cytoplasm. usage_prot_Q921S5, encoded by Atp6v0d1.
- prot_pool -> prot_Q923I7 in the cytoplasm. usage_prot_Q923I7, encoded by Slc5a2.
- prot_pool -> prot_Q924Y0 in the cytoplasm. usage_prot_Q924Y0, encoded by Bbox1.
- prot_pool -> prot_Q99J99 in the cytoplasm. usage_prot_Q99J99, encoded by Mpst.
- prot_pool -> prot_Q99JS7 in the cytoplasm. usage_prot_Q99JS7, encoded by Pon3.
- prot_pool -> prot_Q99JT9 in the cytoplasm. usage_prot_Q99JT9, encoded by Adi1.
- prot_pool -> prot_Q99JY8 in the cytoplasm. usage_prot_Q99JY8, encoded by Plpp3.
- prot_pool -> prot_Q99K89 in the cytoplasm. usage_prot_Q99K89, encoded by Slco1a5.
- prot_pool -> prot_Q99KF4 in the cytoplasm. usage_prot_Q99KF4, encoded by Slc9a1.
- prot_pool -> prot_Q99KF5 in the cytoplasm. usage_prot_Q99KF5, encoded by Hprt1.
- prot_pool -> prot_Q99KT3 in the cytoplasm. usage_prot_Q99KT3, encoded by Slc19a2.
- prot_pool -> prot_Q99KT8 in the cytoplasm. usage_prot_Q99KT8, encoded by Uck2.
- prot_pool -> prot_Q99LC3 in the cytoplasm. usage_prot_Q99LC3, encoded by Ndufa10.
- prot_pool -> prot_Q99LC5 in the cytoplasm. usage_prot_Q99LC5, encoded by Etfa.
- prot_pool -> prot_Q99LV7 in the cytoplasm. usage_prot_Q99LV7, encoded by Pigx.
- prot_pool -> prot_Q99LX3 in the cytoplasm. usage_prot_Q99LX3, encoded by Cyp27a1.
- prot_pool -> prot_Q99ME6 in the cytoplasm. usage_prot_Q99ME6, encoded by Atp1b4.
- prot_pool -> prot_Q99ML6 in the cytoplasm. usage_prot_Q99ML6, encoded by Slc25a2.
- prot_pool -> prot_Q99MY8 in the cytoplasm. usage_prot_Q99MY8, encoded by Ash1l.
- prot_pool -> prot_Q99N16 in the cytoplasm. usage_prot_Q99N16, encoded by Cyp4f18.
- prot_pool -> prot_Q99N19 in the cytoplasm. usage_prot_Q99N19, encoded by Cyp4f13.
- prot_pool -> prot_Q99N99 in the cytoplasm. usage_prot_Q99N99, encoded by Srd5a2.
- prot_pool -> prot_Q99NK7 in the cytoplasm. usage_prot_Q99NK7, encoded by Tyr.
- prot_pool -> prot_Q99P65 in the cytoplasm. usage_prot_Q99P65, encoded by Slc29a3.
- prot_pool -> prot_Q99PD7 in the cytoplasm. usage_prot_Q99PD7, encoded by Slc24a3.
- prot_pool -> prot_Q99PG0 in the cytoplasm. usage_prot_Q99PG0, encoded by Aadac.
- prot_pool -> prot_Q99PI4 in the cytoplasm. usage_prot_Q99PI4, encoded by Lpin3.
- prot_pool -> prot_Q99PL8 in the cytoplasm. usage_prot_Q99PL8, encoded by Slc19a3.
- prot_pool -> prot_Q99PN0 in the cytoplasm. usage_prot_Q99PN0, encoded by Slc5a5.
- prot_pool -> prot_Q9CPP1 in the cytoplasm. usage_prot_Q9CPP1, encoded by Khk.
- prot_pool -> prot_Q9CPP7 in the cytoplasm. usage_prot_Q9CPP7, encoded by Lipf.
- prot_pool -> prot_Q9CPQ8 in the cytoplasm. usage_prot_Q9CPQ8, encoded by Atp5mg.
- prot_pool -> prot_Q9CPT3 in the cytoplasm. usage_prot_Q9CPT3, encoded by Nanp.
- prot_pool -> prot_Q9CPU2 in the cytoplasm. usage_prot_Q9CPU2, encoded by Ndufb2.
- prot_pool -> prot_Q9CPU4 in the cytoplasm. usage_prot_Q9CPU4, encoded by Mgst3.
- prot_pool -> prot_Q9CPY7 in the cytoplasm. usage_prot_Q9CPY7, encoded by Lap3.
- prot_pool -> prot_Q9CQ43 in the cytoplasm. usage_prot_Q9CQ43, encoded by Dut.
- prot_pool -> prot_Q9CQ65 in the cytoplasm. usage_prot_Q9CQ65, encoded by Mtap.
- prot_pool -> prot_Q9CQ75 in the cytoplasm. usage_prot_Q9CQ75, encoded by Ndufa2.
- prot_pool -> prot_Q9CQB4 in the cytoplasm. usage_prot_Q9CQB4, encoded by Uqcrb.
- prot_pool -> prot_Q9CQC2 in the cytoplasm. usage_prot_Q9CQC2, encoded by Clps.
- prot_pool -> prot_Q9CQJ1 in the cytoplasm. usage_prot_Q9CQJ1, encoded by Higd2a.
- prot_pool -> prot_Q9CQQ7 in the cytoplasm. usage_prot_Q9CQQ7, encoded by Atp5pb.
- prot_pool -> prot_Q9CQY9 in the cytoplasm. usage_prot_Q9CQY9, encoded by Ndufc1.
- prot_pool -> prot_Q9CQZ5 in the cytoplasm. usage_prot_Q9CQZ5, encoded by Ndufa6.
- prot_pool -> prot_Q9CQZ6 in the cytoplasm. usage_prot_Q9CQZ6, encoded by Ndufb3.
- prot_pool -> prot_Q9CR61 in the cytoplasm. usage_prot_Q9CR61, encoded by Ndufb7.
- prot_pool -> prot_Q9CR68 in the cytoplasm. usage_prot_Q9CR68, encoded by Uqcrfs1.
- prot_pool -> prot_Q9CR84 in the cytoplasm. usage_prot_Q9CR84, encoded by Atp5mc1.
- prot_pool -> prot_Q9CRA4 in the cytoplasm. usage_prot_Q9CRA4, encoded by Msmo1.
- prot_pool -> prot_Q9CRA7 in the cytoplasm. usage_prot_Q9CRA7, encoded by Dmac2l.
- prot_pool -> prot_Q9CRF4 in the cytoplasm. usage_prot_Q9CRF4, encoded by Oxct1.
- prot_pool -> prot_Q9CS42 in the cytoplasm. usage_prot_Q9CS42, encoded by Prps2.
- prot_pool -> prot_Q9CTE2 in the cytoplasm. usage_prot_Q9CTE2, encoded by Sucla2.
- prot_pool -> prot_Q9CU60 in the cytoplasm. usage_prot_Q9CU60, encoded by Oga.
- prot_pool -> prot_Q9CVN7 in the cytoplasm. usage_prot_Q9CVN7, encoded by Slc26a2.
- prot_pool -> prot_Q9CVX4 in the cytoplasm. usage_prot_Q9CVX4, encoded by Abcc3.
- prot_pool -> prot_Q9CVZ0 in the cytoplasm. usage_prot_Q9CVZ0, encoded by Slc38a4.
- Glycine [synaptic cleft] + Sodium [synaptic cleft] + 0.00917 prot_Q9CVZ0 [cytoplasm] -> Glycine [perisynaptic astrocytic process] + Sodium [perisynaptic astrocytic process]. Glycine transport, pap, encoded by Slc38a4.
- prot_pool -> prot_Q9CWA5 in the cytoplasm. usage_prot_Q9CWA5, encoded by Nme3.
- prot_pool -> prot_Q9CX10 in the cytoplasm. usage_prot_Q9CX10, encoded by Slc25a27.
- prot_pool -> prot_Q9CX98 in the cytoplasm. usage_prot_Q9CX98, encoded by Cyp2u1.
- prot_pool -> prot_Q9CXB2 in the cytoplasm. usage_prot_Q9CXB2, encoded by Slc10a6.
- prot_pool -> prot_Q9CXI0 in the cytoplasm. usage_prot_Q9CXI0, encoded by Coq5.
- prot_pool -> prot_Q9CXI3 in the cytoplasm. usage_prot_Q9CXI3, encoded by Moxd1.
- prot_pool -> prot_Q9CXV1 in the cytoplasm. usage_prot_Q9CXV1, encoded by Sdhd.
- prot_pool -> prot_Q9CXY9 in the cytoplasm. usage_prot_Q9CXY9, encoded by Pigk.
- prot_pool -> prot_Q9CZN7 in the cytoplasm. usage_prot_Q9CZN7, encoded by Shmt2.
- prot_pool -> prot_Q9CZS1 in the cytoplasm. usage_prot_Q9CZS1, encoded by Aldh1b1.
- prot_pool -> prot_Q9D051 in the cytoplasm. usage_prot_Q9D051, encoded by Pdhb.
- prot_pool -> prot_Q9D1E6 in the cytoplasm. usage_prot_Q9D1E6, encoded by Tbcb.
- prot_pool -> prot_Q9D1E8 in the cytoplasm. usage_prot_Q9D1E8, encoded by Agpat5.
- prot_pool -> prot_Q9D1Q4 in the cytoplasm. usage_prot_Q9D1Q4, encoded by Dpm3.
- prot_pool -> prot_Q9D2H1 in the cytoplasm. usage_prot_Q9D2H1, encoded by Cox7b2.
- prot_pool -> prot_Q9D2H2 in the cytoplasm. usage_prot_Q9D2H2, encoded by Ak7.
- prot_pool -> prot_Q9D2Y9 in the cytoplasm. usage_prot_Q9D2Y9, encoded by Elovl7.
- prot_pool -> prot_Q9D306 in the cytoplasm. usage_prot_Q9D306, encoded by Mgat4c.
- prot_pool -> prot_Q9D3B1 in the cytoplasm. usage_prot_Q9D3B1, encoded by Hacd2.
- prot_pool -> prot_Q9D4B1 in the cytoplasm. usage_prot_Q9D4B1, encoded by Sgms2.
- prot_pool -> prot_Q9D4D4 in the cytoplasm. usage_prot_Q9D4D4, encoded by Tktl2.
- prot_pool -> prot_Q9D4F2 in the cytoplasm. usage_prot_Q9D4F2, encoded by Plpp6.
- prot_pool -> prot_Q9D4M9 in the cytoplasm. usage_prot_Q9D4M9, encoded by Galnt15.
- prot_pool -> prot_Q9D4R2 in the cytoplasm. usage_prot_Q9D4R2, encoded by Mgat4d.
- prot_pool -> prot_Q9D4V0 in the cytoplasm. usage_prot_Q9D4V0, encoded by Etnk1.
- prot_pool -> prot_Q9D517 in the cytoplasm. usage_prot_Q9D517, encoded by Agpat3.
- prot_pool -> prot_Q9D593 in the cytoplasm. usage_prot_Q9D593, encoded by Atp6v1e2.
- prot_pool -> prot_Q9D5H4 in the cytoplasm. usage_prot_Q9D5H4, encoded by Ftmt.
- prot_pool -> prot_Q9D6E8 in the cytoplasm. usage_prot_Q9D6E8, encoded by Tymp.
- prot_pool -> prot_Q9D6J5 in the cytoplasm. usage_prot_Q9D6J5, encoded by Ndufb8.
- prot_pool -> prot_Q9D6J6 in the cytoplasm. usage_prot_Q9D6J6, encoded by Ndufv2.
- prot_pool -> prot_Q9D6N1 in the cytoplasm. usage_prot_Q9D6N1, encoded by Ca13.
- prot_pool -> prot_Q9D6X5 in the cytoplasm. usage_prot_Q9D6X5, encoded by Slc52a3.
- prot_pool -> prot_Q9D7X8 in the cytoplasm. usage_prot_Q9D7X8, encoded by Ggct.
- prot_pool -> prot_Q9D816 in the cytoplasm. usage_prot_Q9D816, encoded by Cyp2c55.
- prot_pool -> prot_Q9D819 in the cytoplasm. usage_prot_Q9D819, encoded by Ppa1.
- prot_pool -> prot_Q9D8C9 in the cytoplasm. usage_prot_Q9D8C9, encoded by Pnp2.
- prot_pool -> prot_Q9D8F3 in the cytoplasm. usage_prot_Q9D8F3, encoded by Slc52a2.
- prot_pool -> prot_Q9D939 in the cytoplasm. usage_prot_Q9D939, encoded by Sult1c2.
- prot_pool -> prot_Q9D964 in the cytoplasm. usage_prot_Q9D964, encoded by Gatm.
- prot_pool -> prot_Q9D967 in the cytoplasm. usage_prot_Q9D967, encoded by Mdp1.
- prot_pool -> prot_Q9DA79 in the cytoplasm. usage_prot_Q9DA79, encoded by Dpep3.
- prot_pool -> prot_Q9DAK4 in the cytoplasm. usage_prot_Q9DAK4, encoded by Fabp12.
- prot_pool -> prot_Q9DAK9 in the cytoplasm. usage_prot_Q9DAK9, encoded by Phpt1.
- prot_pool -> prot_Q9DB41 in the cytoplasm. usage_prot_Q9DB41, encoded by Slc25a18.
- prot_pool -> prot_Q9DB77 in the cytoplasm. usage_prot_Q9DB77, encoded by Uqcrc2.
- prot_pool -> prot_Q9DBA8 in the cytoplasm. usage_prot_Q9DBA8, encoded by Amdhd1.
- prot_pool -> prot_Q9DBL7 in the cytoplasm. usage_prot_Q9DBL7, encoded by Coasy.
- prot_pool -> prot_Q9DBT5 in the cytoplasm. usage_prot_Q9DBT5, encoded by Ampd2.
- prot_pool -> prot_Q9DC70 in the cytoplasm. usage_prot_Q9DC70, encoded by Ndufs7.
- prot_pool -> prot_Q9DCC4 in the cytoplasm. usage_prot_Q9DCC4, encoded by Pycr3.
- prot_pool -> prot_Q9DCL9 in the cytoplasm. usage_prot_Q9DCL9, encoded by Paics.
- prot_pool -> prot_Q9DCP2 in the cytoplasm. usage_prot_Q9DCP2, encoded by Slc38a3.
- prot_pool -> prot_Q9DCT2 in the cytoplasm. usage_prot_Q9DCT2, encoded by Ndufs3.
- prot_pool -> prot_Q9DCX2 in the cytoplasm. usage_prot_Q9DCX2, encoded by Atp5pd.
- prot_pool -> prot_Q9DCZ1 in the cytoplasm. usage_prot_Q9DCZ1, encoded by Gmpr.
- prot_pool -> prot_Q9EP78 in the cytoplasm. usage_prot_Q9EP78, encoded by Chst7.
- prot_pool -> prot_Q9EPK3 in the cytoplasm. usage_prot_Q9EPK3, encoded by Ndufb9.
- prot_pool -> prot_Q9EPL0 in the cytoplasm. usage_prot_Q9EPL0, encoded by Xylt2.
- prot_pool -> prot_Q9EPS3 in the cytoplasm. usage_prot_Q9EPS3, encoded by Glce.
- prot_pool -> prot_Q9EQ06 in the cytoplasm. usage_prot_Q9EQ06, encoded by Hsd17b11.
- prot_pool -> prot_Q9EQ08 in the cytoplasm. usage_prot_Q9EQ08, encoded by Sgsh.
- prot_pool -> prot_Q9EQC0 in the cytoplasm. usage_prot_Q9EQC0, encoded by Chst1.
- prot_pool -> prot_Q9EQG9 in the cytoplasm. usage_prot_Q9EQG9, encoded by Cert1.
- prot_pool -> prot_Q9EQH7 in the cytoplasm. usage_prot_Q9EQH7, encoded by Ndst3.
- prot_pool -> prot_Q9EQW4 in the cytoplasm. usage_prot_Q9EQW4, encoded by Cyp3a44.
- prot_pool -> prot_Q9EQW8 in the cytoplasm. usage_prot_Q9EQW8, encoded by Ndst4.
- prot_pool -> prot_Q9ER35 in the cytoplasm. usage_prot_Q9ER35, encoded by Fn3k.
- prot_pool -> prot_Q9ERK6 in the cytoplasm. usage_prot_Q9ERK6, encoded by Phex.
- prot_pool -> prot_Q9ERS2 in the cytoplasm. usage_prot_Q9ERS2, encoded by Ndufa13.
- prot_pool -> prot_Q9ES88 in the cytoplasm. usage_prot_Q9ES88, encoded by Slc13a2.
- prot_pool -> prot_Q9ESG4 in the cytoplasm. usage_prot_Q9ESG4, encoded by Cltrn.
- prot_pool -> prot_Q9ESL0 in the cytoplasm. usage_prot_Q9ESL0, encoded by Oxct2b.
- prot_pool -> prot_Q9ESZ5 in the cytoplasm. usage_prot_Q9ESZ5, encoded by Acaca.
- prot_pool -> prot_Q9JHE4 in the cytoplasm. usage_prot_Q9JHE4, encoded by Gal3st1.
- prot_pool -> prot_Q9JHF7 in the cytoplasm. usage_prot_Q9JHF7, encoded by Hpgds.
- prot_pool -> prot_Q9JHI4 in the cytoplasm. usage_prot_Q9JHI4, encoded by Slc13a1.
- prot_pool -> prot_Q9JHI5 in the cytoplasm. usage_prot_Q9JHI5, encoded by Ivd.
- prot_pool -> prot_Q9JHI9 in the cytoplasm. usage_prot_Q9JHI9, encoded by Slc40a1.
- prot_pool -> prot_Q9JHU9 in the cytoplasm. usage_prot_Q9JHU9, encoded by Isyna1.
- prot_pool -> prot_Q9JI67 in the cytoplasm. usage_prot_Q9JI67, encoded by B3galt5.
- prot_pool -> prot_Q9JJ06 in the cytoplasm. usage_prot_Q9JJ06, encoded by C1galt1.
- prot_pool -> prot_Q9JJ90 in the cytoplasm. usage_prot_Q9JJ90, encoded by Pdxp.
- prot_pool -> prot_Q9JJA0 in the cytoplasm. usage_prot_Q9JJA0, encoded by Gstz1.
- prot_pool -> prot_Q9JJQ0 in the cytoplasm. usage_prot_Q9JJQ0, encoded by Pigb.
- prot_pool -> prot_Q9JJS6 in the cytoplasm. usage_prot_Q9JJS6, encoded by Bco1.
- prot_pool -> prot_Q9JL27 in the cytoplasm. usage_prot_Q9JL27, encoded by Fut2.
- prot_pool -> prot_Q9JL39 in the cytoplasm. usage_prot_Q9JL39, encoded by Abcb11.
- prot_pool -> prot_Q9JL42 in the cytoplasm. usage_prot_Q9JL42, encoded by Abcc2.
- prot_pool -> prot_Q9JL43 in the cytoplasm. usage_prot_Q9JL43, encoded by Abcc5.
- prot_pool -> prot_Q9JM14 in the cytoplasm. usage_prot_Q9JM14, encoded by Nt5c.
- prot_pool -> prot_Q9JMA7 in the cytoplasm. usage_prot_Q9JMA7, encoded by Cyp3a41b.
- prot_pool -> prot_Q9JMA9 in the cytoplasm. usage_prot_Q9JMA9, encoded by Slc6a14.
- Glycine [synaptic cleft] + Sodium [synaptic cleft] + 7.7209 prot_Q9JMA9 [cytoplasm] -> Glycine [perisynaptic astrocytic process] + Sodium [perisynaptic astrocytic process]. Glycine transport, pap, encoded by Slc6a14.
- prot_pool -> prot_Q9JMK0 in the cytoplasm. usage_prot_Q9JMK0, encoded by B4galt5.
- prot_pool -> prot_Q9QUJ7 in the cytoplasm. usage_prot_Q9QUJ7, encoded by Acsl4.
- prot_pool -> prot_Q9QUL3 in the cytoplasm. usage_prot_Q9QUL3, encoded by Pla2g2e.
- prot_pool -> prot_Q9QUP4 in the cytoplasm. usage_prot_Q9QUP4, encoded by Chst5.
- prot_pool -> prot_Q9QWG7 in the cytoplasm. usage_prot_Q9QWG7, encoded by Sult1b1.
- prot_pool -> prot_Q9QWR8 in the cytoplasm. usage_prot_Q9QWR8, encoded by Naga.
- prot_pool -> prot_Q9QXE6 in the cytoplasm. usage_prot_Q9QXE6, encoded by Mlycd.
- prot_pool -> prot_Q9QXN5 in the cytoplasm. usage_prot_Q9QXN5, encoded by Miox.
- prot_pool -> prot_Q9QXQ1 in the cytoplasm. usage_prot_Q9QXQ1, encoded by Pde7b.
- prot_pool -> prot_Q9QXW9 in the cytoplasm. usage_prot_Q9QXW9, encoded by Slc7a8.
- prot_pool -> prot_Q9QXX3 in the cytoplasm. usage_prot_Q9QXX3, encoded by Pla2g10.
- prot_pool -> prot_Q9QY65 in the cytoplasm. usage_prot_Q9QY65, encoded by Slc12a4.
- prot_pool -> prot_Q9QY93 in the cytoplasm. usage_prot_Q9QY93, encoded by Dctpp1.
- prot_pool -> prot_Q9QYK5 in the cytoplasm. usage_prot_Q9QYK5, encoded by Hs6st1.
- prot_pool -> prot_Q9QZ39 in the cytoplasm. usage_prot_Q9QZ39, encoded by St6galnac1.
- prot_pool -> prot_Q9QZA0 in the cytoplasm. usage_prot_Q9QZA0, encoded by Ca5b.
- prot_pool -> prot_Q9QZD8 in the cytoplasm. usage_prot_Q9QZD8, encoded by Slc25a10.
- prot_pool -> prot_Q9QZS6 in the cytoplasm. usage_prot_Q9QZS6, encoded by Hs3st3b1.
- prot_pool -> prot_Q9QZT4 in the cytoplasm. usage_prot_Q9QZT4, encoded by Pla2g2f.
- Water + Phosphatidylethanolamine + 9.71643 prot_Q9QZT4 -> R Total 2 Position + Proton + 2-Linoleoylglycerophosphoethanolamine in the cytoplasm. Formation of 2-Linoleoylglycerophosphoethanolamine by Phospholipase A2, encoded by Pla2g2f.
- prot_pool -> prot_Q9QZZ3 in the cytoplasm. usage_prot_Q9QZZ3, encoded by Crot.
- prot_pool -> prot_Q9R092 in the cytoplasm. usage_prot_Q9R092, encoded by Rdh8.
- prot_pool -> prot_Q9R0M5 in the cytoplasm. usage_prot_Q9R0M5, encoded by Tpk1.
- prot_pool -> prot_Q9R0Q7 in the cytoplasm. usage_prot_Q9R0Q7, encoded by Ptges3.
- prot_pool -> prot_Q9R0Z4 in the cytoplasm. usage_prot_Q9R0Z4, encoded by Ehhadh.
- prot_pool -> prot_Q9R155 in the cytoplasm. usage_prot_Q9R155, encoded by Slc26a4.
- prot_pool -> prot_Q9R1C6 in the cytoplasm. usage_prot_Q9R1C6, encoded by Dgke.
- prot_pool -> prot_Q9R1R8 in the cytoplasm. usage_prot_Q9R1R8, encoded by Rdh11.
- prot_pool -> prot_Q9WU65 in the cytoplasm. usage_prot_Q9WU65, encoded by Gk2.
- prot_pool -> prot_Q9WUJ4 in the cytoplasm. usage_prot_Q9WUJ4, encoded by Slc9a2.
- prot_pool -> prot_Q9WUJ5 in the cytoplasm. usage_prot_Q9WUJ5, encoded by Slc9a3.
- prot_pool -> prot_Q9WUM5 in the cytoplasm. usage_prot_Q9WUM5, encoded by Suclg1.
- prot_pool -> prot_Q9WUZ9 in the cytoplasm. usage_prot_Q9WUZ9, encoded by Entpd5.
- prot_pool -> prot_Q9WV27 in the cytoplasm. usage_prot_Q9WV27, encoded by Atp1a4.
- prot_pool -> prot_Q9WV38 in the cytoplasm. usage_prot_Q9WV38, encoded by Slc2a5.
- prot_pool -> prot_Q9WVC8 in the cytoplasm. usage_prot_Q9WVC8, encoded by Slc26a3.
- prot_pool -> prot_Q9WVF6 in the cytoplasm. usage_prot_Q9WVF6, encoded by Pla2g2d.
- prot_pool -> prot_Q9WVG5 in the cytoplasm. usage_prot_Q9WVG5, encoded by Lipg.
- prot_pool -> prot_Q9WVK8 in the cytoplasm. usage_prot_Q9WVK8, encoded by Cyp46a1.
- prot_pool -> prot_Q9WVL3 in the cytoplasm. usage_prot_Q9WVL3, encoded by Slc12a7.
- prot_pool -> prot_Q9Z0F0 in the cytoplasm. usage_prot_Q9Z0F0, encoded by B3galt4.
- prot_pool -> prot_Q9Z0F5 in the cytoplasm. usage_prot_Q9Z0F5, encoded by Ch25h.
- prot_pool -> prot_Q9Z0L8 in the cytoplasm. usage_prot_Q9Z0L8, encoded by Ggh.
- prot_pool -> prot_Q9Z186 in the cytoplasm. usage_prot_Q9Z186, encoded by G6pc2.
- prot_pool -> prot_Q9Z1B3 in the cytoplasm. usage_prot_Q9Z1B3, encoded by Plcb1.
- prot_pool -> prot_Q9Z1G4 in the cytoplasm. usage_prot_Q9Z1G4, encoded by Atp6v0a1.
- prot_pool -> prot_Q9Z295 in the cytoplasm. usage_prot_Q9Z295, encoded by Slc37a4.
- prot_pool -> prot_Q9Z2A7 in the cytoplasm. usage_prot_Q9Z2A7, encoded by Dgat1.
- prot_pool -> prot_Q9Z2Z9 in the cytoplasm. usage_prot_Q9Z2Z9, encoded by Gfpt2.
- prot_pool -> prot_Q9Z306 in the cytoplasm. usage_prot_Q9Z306, encoded by Slc22a4.
- prot_pool -> prot_R4I3X7 in the cytoplasm. usage_prot_R4I3X7, encoded by Dgka.
- prot_pool -> prot_S4R255 in the cytoplasm. usage_prot_S4R255, encoded by Nos1.
- prot_pool -> prot_S4R2M3 in the cytoplasm. usage_prot_S4R2M3, encoded by Dagla.
- prot_pool -> prot_V5TDK8 in the cytoplasm. usage_prot_V5TDK8, encoded by Pla2g2a.
- Water + Phosphatidylethanolamine + 8.30889 prot_V5TDK8 -> R Total 2 Position + Proton + 2-Linoleoylglycerophosphoethanolamine in the cytoplasm. Formation of 2-Linoleoylglycerophosphoethanolamine by Phospholipase A2, encoded by Pla2g2a.
- prot_pool -> prot_V9GWV0 in the cytoplasm. usage_prot_V9GWV0, encoded by Sult2a6.
- prot_pool -> prot_V9GX56 in the cytoplasm. usage_prot_V9GX56, encoded by Pank2.
- prot_pool -> prot_V9GXI2 in the cytoplasm. usage_prot_V9GXI2, encoded by Elovl4.
- prot_pool -> prot_V9GXV0 in the cytoplasm. usage_prot_V9GXV0, encoded by Idh3b.
- prot_pool -> prot_Z4YJC9 in the cytoplasm. usage_prot_Z4YJC9, encoded by Npc1l1.
- prot_pool -> prot_Z4YLB0 in the cytoplasm. usage_prot_Z4YLB0, encoded by Abo.
- prot_pool -> prot_standard in the cytoplasm. usage_prot_standard, encoded by std.
- Adenosine Triphosphate + Water + 0.915963 prot_standard -> Adenosine Diphosphate + Proton + Orthophosphate in the cytoplasm. ATP maintenance requirement (EC 3.6.1.15, 3.6.1.3, 3.6.1.5, 3.6.1.8, 3.6.3.1, 3.6.3.10, 3.6.3.11, 3.6.3.12, 3.6.3.14, 3.6.3.15, 3.6.3.16, 3.6.3.17, 3.6.3.18, 3.6.3.19, 3.6.3.2, 3.6.3.20, 3.6.3.21, 3.6.3.22, 3.6.3.23, 3.6.3.24, 3.6.3.25, 3.6.3.26, 3.6.3.27, 3.6.3.28, 3.6.3.29, 3.6.3.3, 3.6.3.30, 3.6.3.31, 3.6.3.32, 3.6.3.33, 3.6.3.34, 3.6.3.35, 3.6.3.36, 3.6.3.37, 3.6.3.38, 3.6.3.39, 3.6.3.4, 3.6.3.40, 3.6.3.41, 3.6.3.42, 3.6.3.43, 3.6.3.44, 3.6.3.46, 3.6.3.47, 3.6.3.48, 3.6.3.49, 3.6.3.5, 3.6.3.50, 3.6.3.51, 3.6.3.52, 3.6.3.53, 3.6.3.54, 3.6.3.6, 3.6.3.7, 3.6.3.8, 3.6.3.9, 3.6.4.1, 3.6.4.10, 3.6.4.11, 3.6.4.12, 3.6.4.13, 3.6.4.2, 3.6.4.3, 3.6.4.4, 3.6.4.5, 3.6.4.6, 3.6.4.7, 3.6.4.8, 3.6.4.9), no gene assigned.
- Proton [mitochondrion] + Nicotinamide Adenine Dinucleotide - Reduced [mitochondrion] + 0.915963 prot_standard [cytoplasm] + Ubiquinone-10 [mitochondrion] -> Nicotinamide Adenine Dinucleotide [mitochondrion] + Ubiquinol-10 [mitochondrion]. Quinone oxidoreductase (EC 1.6.5.2), no gene assigned. Closed in the default model.
- L-Cysteinylglycine [cytoplasm] -> L-Cysteinylglycine [perisynaptic astrocytic process]. Cys-Gly transport, pap, no gene assigned.
- L-Cysteinylglycine [perisynaptic astrocytic process] -> L-Cysteinylglycine [cytoplasm]. Cys-Gly transport, pap (reversible), no gene assigned.